# Phosphotransferase system (PTS) - Propionibacterium freudenreichii subsp. freudenreichii DSM 20271
KEGG pathway pfre02060
Organism: Propionibacterium freudenreichii subsp. freudenreichii DSM 20271 (Prokaryotes > Bacteria > Actinomycetota > Propionibacterium)
Genes are placed on KEGG's reference pathway by orthology. The organism may not use every step.
Class: Environmental Information Processing > Membrane transport

Interactions and regulation (reference wiring, genes placed by orthology)
- Key: -> activation, -| inhibition, => induced expression, =| repressed expression, --- binding, -+- dissociation, ..> indirect effect, -/- lost interaction, ... state change.
- RM25_1856 [ptsI] -> RM25_1857 [ptsH] (phosphorylation)
- RM25_1857 [ptsH] -> RM25_0146 [bglF]; RM25_2020 [celC]; RM25_1094 [manXa] (phosphorylation)
- RM25_1094 [manXa] is linked to D-Mannose 6-phosphate (relation type not given)
- RM25_0146 [bglF] is linked to Arbutin 6-phosphate/Salicin 6-phosphate (relation type not given)
- RM25_2020 [celC] is linked to N,N'-Diacetylchitobiose 6'-phosphate/6-Phospho-beta-D-glucosyl-(1,4)-D-glucose (relation type not given)
- RM25_1856 [ptsI] -> RM25_0765 [fruB]/RM25_1857 [ptsH] (phosphorylation)
- D-Mannose is linked to RM25_1094 [manXa] (relation type not given)
- Arbutin/Salicin is linked to RM25_0146 [bglF] (relation type not given)
- Cellobiose/Chitobiose is linked to RM25_2020 [celC] (relation type not given)

Genes
- RM25_1856: Phosphoenolpyruvate-protein phosphotransferase [K08483; EC 2.7.3.9]
- RM25_1857: Phosphocarrier, HPr family [K02784]
- RM25_0146: PTS system mannose-specific EIIBCA component (EIIBCA-Man) (EII-Man/EIII-Man) [K02757; EC 2.7.1.-]
- RM25_2020: Hypothetical protein [K02759; EC 2.7.1.196, 2.7.1.205]
- RM25_1094: PTS system, mannose/fructose/sorbose family, IIA component subfamily [K02793; EC 2.7.1.191]
- RM25_0765: Dihydroxyacetone kinase subunit M [K23993; EC 2.7.3.9, 2.7.1.202]
